A KEGG organism pathway
Organism: Faecalibacterium duncaniae JCM 31915 (Prokaryotes > Bacteria > Clostridia > Faecalibacterium)
Projected from a reference pathway through KEGG orthologs, so not all of it need apply to this organism.

Reactions:
* D-Glucose 1-phosphate => dTDP-glucose. dTTP + D-Glucose 1-phosphate <=> Diphosphate + dTDP-glucose (R02328, EC 2.7.7.24). Catalysed by glucose-1-phosphate thymidylyltransferase: rfbA (GXM22_02995).
* dTDP-glucose => dTDP-4-oxo-6-deoxy-D-glucose. dTDP-glucose <=> dTDP-4-oxo-6-deoxy-D-glucose + H2O (R06513, EC 4.2.1.46). Catalysed by dTDP-glucose 4,6-dehydratase: rfbB (GXM22_03005).

Name of this pathway: Acarbose and validamycin biosynthesis - Faecalibacterium duncaniae JCM 31915
KEGG pathway fdu00525
Class: Metabolism > Biosynthesis of other secondary metabolites
